One subsystem of Gut microbiome atlas model msp_0179, a genome-scale metabolic model of Coprococcus eutactus 1 (metagenomic species pangenome msp_0179): 22 reactions.
The model file names no subsystems; reactions are grouped by the subsystem or pathway that their identifiers have in BiGG, VMH, KEGG or MetaCyc, so a group may be only a fragment of its pathway.

reaction | equation | compartment | EC | gene rule | PMID
Hexosaminidase | H2O + Chitobiose => 2 N-Acetyl-D-glucosamine | cytosol | 3.2.1.52 | - | -
ATP:N-acetyl-D-glucosamine 6-phosphotransferase | ATP + N-Acetyl-D-glucosamine => ADP + N-Acetyl-D-glucosamine 6-phosphate | cytosol | 2.7.1.59 | - | -
N-Acetyl-D-glucosamine-6-phosphate amidohydrolase | H2O + N-Acetyl-D-glucosamine 6-phosphate => Acetate + D-Glucosamine phosphate | cytosol | 3.5.1.25 | - | -
D-Glucosamine-6-phosphate ketol-isomerase(deaminating) | H2O + D-Glucosamine phosphate <=> NH3 + D-fructose-6-phosphate | cytosol | 3.5.99.6 | - | -
D-Glucosamine 1-phosphate 1,6-phosphomutase | D-Glucosamine1-phosphate <=> D-Glucosamine phosphate | cytosol | 5.4.2.10, 5.4.2.2 | - | -
CTP:N-acylneuraminate cytidylyltransferase | CTP + Neu5Ac => PPi + CMP-N-acetylneuraminate | cytosol | 2.7.7.43 | - | -
N-Acetylneuraminate pyruvate-lyase | Neu5Ac <=> Pyruvate + N-Acetyl-D-mannosamine | cytosol | 4.1.3.3 | - | -
ATP:N-acyl-D-mannosamine 6-phosphotransferase | ATP + N-Acetyl-D-mannosamine => ADP + N-Acetylmannosamine 6-phosphate | cytosol | 2.7.1.60 | - | -
ATP:D-glucosamine phosphotransferase | ATP + GLUM => ADP + D-Glucosamine phosphate | cytosol | 2.7.1.1, 2.7.1.8 | - | -
ATP:D-galacturonate 1-phosphotransferase | ATP + D-Galacturonate => ADP + D-Galacturonate 1-phosphate | cytosol | 2.7.1.44 | - | -
CDPglucose 4,6-hydro-lyase | CDP-glucose => H2O + CDP-4-dehydro-6-deoxy-D-glucose | cytosol | 4.2.1.45 | - | -
CTP:N-acylneuraminate cytidylyltransferase | CTP + NeuNGc => PPi + CMP-NeuNGc | cytosol | 2.7.7.43 | - | -
Acetyl-CoA:D-glucosamine-1-phosphate N-acetyltransferase | Acetyl-CoA + D-Glucosamine1-phosphate => CoA + H+ + N-Acetyl-D-glucosamine1-phosphate | cytosol | 2.3.1.157, 2.3.1.4 | - | -
UTP:N-acetyl-alpha-D-glucosamine-1-phosphate uridylyltransferase | UTP + N-Acetyl-D-glucosamine1-phosphate <=> PPi + UDP-N-acetylglucosamine | cytosol | 2.7.7.23 | - | -
UDP-N-acetyl-D-glucosamine 4-epimerase | UDP-N-acetylglucosamine <=> UDP-N-acetyl-D-galactosamine | cytosol | 5.1.3.7 | - | -
UDP-N-acetyl-D-glucosamine 2-epimerase | UDP-N-acetylglucosamine <=> UDP-N-acetyl-D-mannosamine | cytosol | 5.1.3.14 | - | -
rxn01953 | H2O + UDP-N-acetyl-D-mannosamine => UDP + N-Acetyl-D-mannosamine | cytosol | 3.1.4.-, 5.1.3.14 | - | -
Phosphoenolpyruvate:UDP-N-acetyl-D-glucosamine | UDP-N-acetylglucosamine + Phosphoenolpyruvate <=> Phosphate + H+ + UDP-N-acetylglucosamine enolpyruvate | cytosol | 2.5.1.7 | - | -
UDP-N-acetylmuramate:NADP+ oxidoreductase | NADH + H+ + UDP-N-acetylglucosamine enolpyruvate => NAD + UDP-MurNAc | cytosol | 1.1.1.158 | - | -
UDP-N-acetylmuramate:NADP+ oxidoreductase | NADPH + H+ + UDP-N-acetylglucosamine enolpyruvate => NADP + UDP-MurNAc | cytosol | 1.1.1.158 | - | -
rxn07476 | Undecaprenylphosphate + UDP-L-Ara4FN <=> UDP + Undecaprenyl phosphate alpha-L-Ara4FN | cytosol | 2.7.8.- | - | -
N-acetylmuramate 6-phosphate hydrolase | H2O + MurNAc 6-phosphate => D-Lactate + N-Acetyl-D-glucosamine 6-phosphate | cytosol | 4.2.1.126 | - | -

Subsystem: Amino sugar and nucleotide sugar metabolism